Pyruvate metabolism in Carnobacterium maltaromaticum
Subsystem of Carnobacterium_maltaromaticum_A42_bc86_testmultiplegenomes (TheMEMOLab/SalmonMicrobialGenomeAtlas_SMGA), a genome-scale metabolic model of Carnobacterium maltaromaticum. It holds 22 reactions and 57 genes.

- D-Glyceraldehyde + H+ + NADH <=> Glycerol + NAD+ in the cytosol. alcohol dehydrogenase (glycerol) (EC 1.1.1.21, 1.1.1.72), encoded by Carnobacterium_maltaromaticum_A42_bc86__testmultiplegenomes.RAST.CDS.695 or Carnobacterium_maltaromaticum_A42_bc86__testmultiplegenomes.RAST.CDS.2618 or Carnobacterium_maltaromaticum_A42_bc86__testmultiplegenomes.RAST.CDS.182 or Carnobacterium_maltaromaticum_A42_bc86__testmultiplegenomes.RAST.CDS.1917 or Carnobacterium_maltaromaticum_A42_bc86__testmultiplegenomes.RAST.CDS.2619 or Carnobacterium_maltaromaticum_A42_bc86__testmultiplegenomes.RAST.CDS.575.
- butanol + NAD+ <=> Butanal + H+ + NADH in the cytosol. alcohol dehydrogenase (butanol) (EC 1.1.1, 1.1.1.-), encoded by Carnobacterium_maltaromaticum_A42_bc86__testmultiplegenomes.RAST.CDS.1400.
- H+ + NADH + Propanal <=> NAD+ + 1-Propanol in the cytosol. alcohol dehydrogenase Propanal, encoded by Carnobacterium_maltaromaticum_A42_bc86__testmultiplegenomes.RAST.CDS.695 or Carnobacterium_maltaromaticum_A42_bc86__testmultiplegenomes.RAST.CDS.2619 or Carnobacterium_maltaromaticum_A42_bc86__testmultiplegenomes.RAST.CDS.575 or Carnobacterium_maltaromaticum_A42_bc86__testmultiplegenomes.RAST.CDS.182 or Carnobacterium_maltaromaticum_A42_bc86__testmultiplegenomes.RAST.CDS.2618 or Carnobacterium_maltaromaticum_A42_bc86__testmultiplegenomes.RAST.CDS.1917.
- glycerone + Phosphoenolpyruvate => Dihydroxyacetone phosphate + Pyruvate in the cytosol. Dihydroxyacetone phosphotransferase (EC 2.7.1.121), encoded by Carnobacterium_maltaromaticum_A42_bc86__testmultiplegenomes.RAST.CDS.2950 or (Carnobacterium_maltaromaticum_A42_bc86__testmultiplegenomes.RAST.CDS.4587 or Carnobacterium_maltaromaticum_A42_bc86__testmultiplegenomes.RAST.CDS.4588) or (Carnobacterium_maltaromaticum_A42_bc86__testmultiplegenomes.RAST.CDS.4587 or Carnobacterium_maltaromaticum_A42_bc86__testmultiplegenomes.RAST.CDS.4588) or Carnobacterium_maltaromaticum_A42_bc86__testmultiplegenomes.RAST.CDS.4589 or (Carnobacterium_maltaromaticum_A42_bc86__testmultiplegenomes.RAST.CDS.4581 or Carnobacterium_maltaromaticum_A42_bc86__testmultiplegenomes.RAST.CDS.4590 or Carnobacterium_maltaromaticum_A42_bc86__testmultiplegenomes.RAST.CDS.4591).
- Dihydroxyacetone phosphate => methylglyoxal + phosphate in the cytosol. Methylglyoxal Synthase (EC 4.2.3.3), encoded by Carnobacterium_maltaromaticum_A42_bc86__testmultiplegenomes.RAST.CDS.3559.
- H+ + methylglyoxal + NADPH => hydroxyacetone + NADP+ in the cytosol. Aldose Reductase (Methylglyoxal) (EC 1.1.1, 1.1.1.-), encoded by Carnobacterium_maltaromaticum_A42_bc86__testmultiplegenomes.RAST.CDS.1400.
- Reduced glutathione + methylglyoxal => (R)-S-lactoylglutathionate(1-) in the cytosol. Lactoylglutathione Lyase (EC 4.4.1.5), encoded by Carnobacterium_maltaromaticum_A42_bc86__testmultiplegenomes.RAST.CDS.3204.
- 2-Oxobutanoate + H+ + Pyruvate => (S)-2-Aceto-2-hydroxybutanoate + CO2 in the cytosol. 2-aceto-2-hydroxybutanoate synthase (EC 2.2.1.6), encoded by Carnobacterium_maltaromaticum_A42_bc86__testmultiplegenomes.RAST.CDS.1546 or (Carnobacterium_maltaromaticum_A42_bc86__testmultiplegenomes.RAST.CDS.4568 or Carnobacterium_maltaromaticum_A42_bc86__testmultiplegenomes.RAST.CDS.4569) or Carnobacterium_maltaromaticum_A42_bc86__testmultiplegenomes.RAST.CDS.4567.
- D-lactate + NAD+ <=> H+ + NADH + Pyruvate in the cytosol. D-Lactate Dehydrogenase (EC 1.1.1.28), encoded by Carnobacterium_maltaromaticum_A42_bc86__testmultiplegenomes.RAST.CDS.70 or Carnobacterium_maltaromaticum_A42_bc86__testmultiplegenomes.RAST.CDS.71.
- CoA + NAD+ + Pyruvate => Acetyl-CoA + CO2 + NADH in the cytosol. pyruvate dehydrogenase (EC 1.2.1, 1.2.1.51, 1.2.4.1), encoded by (Carnobacterium_maltaromaticum_A42_bc86__testmultiplegenomes.RAST.CDS.1743 or Carnobacterium_maltaromaticum_A42_bc86__testmultiplegenomes.RAST.CDS.1744) or (Carnobacterium_maltaromaticum_A42_bc86__testmultiplegenomes.RAST.CDS.1745 or Carnobacterium_maltaromaticum_A42_bc86__testmultiplegenomes.RAST.CDS.1746) or (Carnobacterium_maltaromaticum_A42_bc86__testmultiplegenomes.RAST.CDS.1752 or Carnobacterium_maltaromaticum_A42_bc86__testmultiplegenomes.RAST.CDS.1751) or (Carnobacterium_maltaromaticum_A42_bc86__testmultiplegenomes.RAST.CDS.1750 or Carnobacterium_maltaromaticum_A42_bc86__testmultiplegenomes.RAST.CDS.1749 or Carnobacterium_maltaromaticum_A42_bc86__testmultiplegenomes.RAST.CDS.1747 or Carnobacterium_maltaromaticum_A42_bc86__testmultiplegenomes.RAST.CDS.1748).
- Acetaldehyde + CoA + NAD+ <=> Acetyl-CoA + H+ + NADH in the cytosol. acetaldehyde dehydrogenase (acetylating) (EC 1.2.1.10), encoded by (Carnobacterium_maltaromaticum_A42_bc86__testmultiplegenomes.RAST.CDS.575 or Carnobacterium_maltaromaticum_A42_bc86__testmultiplegenomes.RAST.CDS.2619 or Carnobacterium_maltaromaticum_A42_bc86__testmultiplegenomes.RAST.CDS.2618 or Carnobacterium_maltaromaticum_A42_bc86__testmultiplegenomes.RAST.CDS.182 or Carnobacterium_maltaromaticum_A42_bc86__testmultiplegenomes.RAST.CDS.1917 or Carnobacterium_maltaromaticum_A42_bc86__testmultiplegenomes.RAST.CDS.695) or (Carnobacterium_maltaromaticum_A42_bc86__testmultiplegenomes.RAST.CDS.590 or Carnobacterium_maltaromaticum_A42_bc86__testmultiplegenomes.RAST.CDS.2619 or Carnobacterium_maltaromaticum_A42_bc86__testmultiplegenomes.RAST.CDS.2618 or Carnobacterium_maltaromaticum_A42_bc86__testmultiplegenomes.RAST.CDS.589 or Carnobacterium_maltaromaticum_A42_bc86__testmultiplegenomes.RAST.CDS.591).
- Acetyl-CoA + Carboxybiotin-carboxyl-carrier protein => Holocarboxylase (biotin covalent bound to Lys residue of apoC) + Malonyl-CoA in the cytosol. Acetyl-CoA:carbon-dioxide ligase (ADP-forming), encoded by (Carnobacterium_maltaromaticum_A42_bc86__testmultiplegenomes.RAST.CDS.2550 or Carnobacterium_maltaromaticum_A42_bc86__testmultiplegenomes.RAST.CDS.2549) and Carnobacterium_maltaromaticum_A42_bc86__testmultiplegenomes.RAST.CDS.2548.
- Acetyl-CoA + CO2 + Reduced ferredoxin <=> CoA + Oxidized ferredoxin + H+ + Pyruvate in the cytosol. Pyruvate-flavodoxin oxidoreductase (EC 1.2.7.-), encoded by Carnobacterium_maltaromaticum_A42_bc86__testmultiplegenomes.RAST.CDS.3816 or Carnobacterium_maltaromaticum_A42_bc86__testmultiplegenomes.RAST.CDS.3817.
- CoA + Pyruvate => Acetyl-CoA + Formate in the cytosol. pyruvate formate lyase (EC 2.3.1.54), encoded by Carnobacterium_maltaromaticum_A42_bc86__testmultiplegenomes.RAST.CDS.2067 or Carnobacterium_maltaromaticum_A42_bc86__testmultiplegenomes.RAST.CDS.2068 or Carnobacterium_maltaromaticum_A42_bc86__testmultiplegenomes.RAST.CDS.2066.
- Acetyl-CoA + phosphate <=> Acetyl phosphate + CoA in the cytosol. phosphotransacetylase (EC 2.3.1.8), encoded by Carnobacterium_maltaromaticum_A42_bc86__testmultiplegenomes.RAST.CDS.768 or Carnobacterium_maltaromaticum_A42_bc86__testmultiplegenomes.RAST.CDS.769.
- Acetate + ATP <=> Acetyl phosphate + ADP in the cytosol. acetate kinase (EC 2.7.2.1, 2.7.2.15), encoded by Carnobacterium_maltaromaticum_A42_bc86__testmultiplegenomes.RAST.CDS.1662.
- Acetyl phosphate + H2O => Acetate + H+ + phosphate in the cytosol. acylphosphatase (2) (EC 3.6.1.7), encoded by Carnobacterium_maltaromaticum_A42_bc86__testmultiplegenomes.RAST.CDS.2689.
- H+ + Pyruvate => Acetaldehyde + CO2 in the cytosol. pyruvate decarboxylase (EC 4.1.1.1), encoded by Carnobacterium_maltaromaticum_A42_bc86__testmultiplegenomes.RAST.CDS.660.
- D-lactate + Ubiquinone-8 => Pyruvate + Ubiquinol-8 in the cytosol. D-lactate dehydrogenase, encoded by Carnobacterium_maltaromaticum_A42_bc86__testmultiplegenomes.RAST.CDS.71 or Carnobacterium_maltaromaticum_A42_bc86__testmultiplegenomes.RAST.CDS.70.
- L-lactate + Ubiquinone-8 => Pyruvate + Ubiquinol-8 in the cytosol. L-Lactate dehydrogenase (ubiquinone) (EC 1.1.2.3), encoded by Carnobacterium_maltaromaticum_A42_bc86__testmultiplegenomes.RAST.CDS.823 or Carnobacterium_maltaromaticum_A42_bc86__testmultiplegenomes.RAST.CDS.1754 or Carnobacterium_maltaromaticum_A42_bc86__testmultiplegenomes.RAST.CDS.622 or Carnobacterium_maltaromaticum_A42_bc86__testmultiplegenomes.RAST.CDS.1024 or Carnobacterium_maltaromaticum_A42_bc86__testmultiplegenomes.RAST.CDS.1025 or Carnobacterium_maltaromaticum_A42_bc86__testmultiplegenomes.RAST.CDS.822 or Carnobacterium_maltaromaticum_A42_bc86__testmultiplegenomes.RAST.CDS.1753 or Carnobacterium_maltaromaticum_A42_bc86__testmultiplegenomes.RAST.CDS.621.
- L-lactate + Menaquinone 8 => Menaquinol 8 + Pyruvate in the cytosol. L-Lactate dehydrogenase (menaquinone) (EC 1.1.2.3), encoded by Carnobacterium_maltaromaticum_A42_bc86__testmultiplegenomes.RAST.CDS.823 or Carnobacterium_maltaromaticum_A42_bc86__testmultiplegenomes.RAST.CDS.1754 or Carnobacterium_maltaromaticum_A42_bc86__testmultiplegenomes.RAST.CDS.622 or Carnobacterium_maltaromaticum_A42_bc86__testmultiplegenomes.RAST.CDS.1024 or Carnobacterium_maltaromaticum_A42_bc86__testmultiplegenomes.RAST.CDS.822 or Carnobacterium_maltaromaticum_A42_bc86__testmultiplegenomes.RAST.CDS.1753 or Carnobacterium_maltaromaticum_A42_bc86__testmultiplegenomes.RAST.CDS.621 or Carnobacterium_maltaromaticum_A42_bc86__testmultiplegenomes.RAST.CDS.1025.
- L-malate + NADP+ => CO2 + NADPH + Pyruvate in the cytosol. Malic Enzyme (NADP) (EC 1.1.1.40), encoded by Carnobacterium_maltaromaticum_A42_bc86__testmultiplegenomes.RAST.CDS.41.